One subsystem of Bacillus subtilis subsp. subtilis str. 168 SEED model (ModelSEED/ProjectNotebooks), a genome-scale metabolic model of Bacillus subtilis subsp. subtilis str. 168: 40 reactions and 12 genes.

1. (3R)-3-Hydroxybutanoyl-[acyl-carrier-protein] hydro-lyase, EC 2.3.1.85
   (R)-3-Hydroxydecanoyl-[acyl-carrier protein] <-> H2O + (2E)-Decenoyl-[acp]  (cytosol)
   Genes: peg.3644

2. Decanoyl-[acyl-carrier protein]:malonyl-CoA, EC 1.3.1.10
   NADPH + H+ + (2E)-Decenoyl-[acp] -> NADP + Decanoyl-ACP  (cytosol)
   Genes: peg.864

3. Decanoyl-[acyl-carrier protein]:malonyl-[acyl-carrier-protein], EC 2.3.1.41
   H+ + Decanoyl-ACP + Malonyl-acyl-carrierprotein- -> CO2 + 3-oxododecanoyl-acp + ACP  (cytosol)
   Genes: peg.1135

4. (3R)-3-Hydroxydodecanoyl-[acyl-carrier-protein]:NADP+ oxidoreductase, EC 1.1.1.100
   NADP + D-3-Hydroxydodecanoyl-[acp] <-> NADPH + H+ + 3-oxododecanoyl-acp  (cytosol)
   Genes: peg.1593

5. acetyl-CoA:[acyl-carrier-protein] S-acetyltransferase, EC 2.3.1.38
   Acetyl-CoA + ACP <-> CoA + Acetyl-ACP  (cytosol)
   Genes: peg.1135

6. Acyl-[acyl-carrier-protein]:malonyl-[acyl-carrier-protein], EC 2.3.1.41
   H+ + Malonyl-acyl-carrierprotein- + Acetyl-ACP -> CO2 + Acetoacetyl-ACP + ACP  (cytosol)
   Genes: peg.1135

7. (3R)-3-Hydroxybutanoyl-[acyl-carrier protein]:NADP+ oxidoreductase, EC 1.1.1.100
   NADP + (R)-3-Hydroxybutanoyl-[acyl-carrier protein] <-> NADPH + H+ + Acetoacetyl-ACP  (cytosol)
   Genes: peg.1593

8. CoA:apo-[acyl-carrier-protein] pantetheinephosphotransferase, EC 2.7.8.7
   CoA + apo-ACP <-> Adenosine 3-5-bisphosphate + ACP  (cytosol)
   Genes: peg.462

9. malonyl-ACP:[acyl-carrier-protein] transferase, EC 2.3.1.0
   Malonyl-CoA + ACP <-> CoA + Malonyl-acyl-carrierprotein-  (cytosol)
   Genes: peg.1592

10. butyryl-[acyl-carrier protein]:malonyl-[acyl-carrier-protein], EC 2.3.1.41
   H+ + Butyryl-ACP + Malonyl-acyl-carrierprotein- -> CO2 + 3-Oxohexanoyl-[acp] + ACP  (cytosol)
   Genes: peg.1135

11. (3R)-3-Hydroxyhexanoyl-[acyl-carrier-protein]:NADP+ oxidoreductase, EC 1.1.1.100
   NADP + D-3-Hydroxyhexanoyl-[acp] <-> NADPH + H+ + 3-Oxohexanoyl-[acp]  (cytosol)
   Genes: peg.1593

12. Tetradecanoyl-[acyl-carrier protein]:malonyl-[acyl-carrier-protein], EC 2.3.1.41
   H+ + Myristoyl-ACP + Malonyl-acyl-carrierprotein- -> CO2 + 3-oxohexadecanoyl-acp + ACP  (cytosol)
   Genes: peg.1135

13. (3R)-3-Hydroxypalmitoyl-[acyl-carrier-protein]:NADP+ oxidoreductase, EC 1.1.1.100
   NADP + R-3-hydroxypalmitoyl-acyl-carrierprotein- <-> NADPH + H+ + 3-oxohexadecanoyl-acp  (cytosol)
   Genes: peg.1593

14. hexanoyl-[acyl-carrier protein]:malonyl-[acyl-carrier-protein], EC 2.3.1.41
   H+ + Hexanoyl-ACP + Malonyl-acyl-carrierprotein- -> CO2 + 3-oxooctanoyl-acp + ACP  (cytosol)
   Genes: peg.1135

15. (3R)-3-Hydroxyoctanoyl-[acyl-carrier-protein]:NADP+ oxidoreductase, EC 1.1.1.100
   NADP + (R)-3-Hydroxyoctanoyl-[acyl-carrier protein] <-> NADPH + H+ + 3-oxooctanoyl-acp  (cytosol)
   Genes: peg.1593

16. dodecanoyl-[acyl-carrier-protein]:malonyl-[acyl-carrier-protein], EC 2.3.1.41
   H+ + Dodecanoyl-ACP + Malonyl-acyl-carrierprotein- -> CO2 + 3-oxotetradecanoyl-acp + ACP  (cytosol)
   Genes: peg.1135

17. (3R)-3-Hydroxytetradecanoyl-[acyl-carrier-protein]:NADP+, EC 1.1.1.100
   NADP + HMA <-> NADPH + H+ + 3-oxotetradecanoyl-acp  (cytosol)
   Genes: peg.1593

18. Octanoyl-[acyl-carrier protein]:malonyl-[acyl-carrier-protein], EC 2.3.1.41
   H+ + Octanoyl-ACP + Malonyl-acyl-carrierprotein- -> CO2 + 3-oxodecanoyl-acp + ACP  (cytosol)
   Genes: peg.1135

19. (3R)-3-Hydroxydecanoyl-[acyl-carrier-protein]:NADP+ oxidoreductase, EC 1.1.1.100
   NADP + (R)-3-Hydroxydecanoyl-[acyl-carrier protein] <-> NADPH + H+ + 3-oxodecanoyl-acp  (cytosol)
   Genes: peg.1593

20. Decanoyl-[acyl-carrier protein]:malonyl-CoA, EC 1.3.1.9
   NADH + H+ + (2E)-Decenoyl-[acp] -> NAD + Decanoyl-ACP  (cytosol)
   Genes: peg.1173

21. (3R)-3-Hydroxybutanoyl-[acyl-carrier-protein] hydro-lyase, EC 2.3.1.85
   D-3-Hydroxyhexanoyl-[acp] <-> H2O + (2E)-Hexenoyl-[acp]  (cytosol)
   Genes: peg.3644

22. Hexanoyl-[acyl-carrier protein]:oxoacyl- and enoyl-reducing and, EC 1.3.1.10
   NADPH + H+ + (2E)-Hexenoyl-[acp] -> NADP + Hexanoyl-ACP  (cytosol)
   Genes: peg.864

23. Hexanoyl-[acyl-carrier protein]:malonyl-CoA, EC 1.3.1.9
   NADH + H+ + (2E)-Hexenoyl-[acp] -> NAD + Hexanoyl-ACP  (cytosol)
   Genes: peg.1173

24. (3R)-3-Hydroxypalmitoyl-[acyl-carrier-protein] hydro-lyase, EC 2.3.1.85
   HMA <-> H2O + (2E)-Tetradecenoyl-[acp]  (cytosol)
   Genes: peg.3644

25. Tetradecanoyl-[acyl-carrier protein]:malonyl-CoA, EC 1.3.1.9
   NADH + H+ + (2E)-Tetradecenoyl-[acp] -> NAD + Myristoyl-ACP  (cytosol)
   Genes: peg.1173

26. Tetradecanoyl-[acyl-carrier protein]:malonyl-CoA, EC 1.3.1.10
   NADPH + H+ + (2E)-Tetradecenoyl-[acp] -> NADP + Myristoyl-ACP  (cytosol)
   Genes: peg.864

27. (3R)-3-Hydroxybutanoyl-[acyl-carrier-protein] hydro-lyase, EC 2.3.1.85
   (R)-3-Hydroxyoctanoyl-[acyl-carrier protein] <-> H2O + (2E)-Octenoyl-[acp]  (cytosol)
   Genes: peg.3644

28. Octanoyl-[acyl-carrier protein]:malonyl-CoA, EC 1.3.1.10
   NADPH + H+ + (2E)-Octenoyl-[acp] -> NADP + Octanoyl-ACP  (cytosol)
   Genes: peg.864

29. Octanoyl-[acyl-carrier protein]:malonyl-CoA, EC 1.3.1.9
   NADH + H+ + (2E)-Octenoyl-[acp] -> NAD + Octanoyl-ACP  (cytosol)
   Genes: peg.1173

30. (3R)-3-Hydroxypalmitoyl-[acyl-carrier-protein] hydro-lyase, EC 2.3.1.85
   R-3-hydroxypalmitoyl-acyl-carrierprotein- <-> H2O + (2E)-Hexadecenoyl-[acp]  (cytosol)
   Genes: peg.3644

31. Hexadecanoyl-[acyl-carrier protein]:malonyl-CoA, EC 1.3.1.9
   NADH + H+ + (2E)-Hexadecenoyl-[acp] -> NAD + hexadecanoyl-acp  (cytosol)
   Genes: peg.1173

32. Hexadecanoyl-[acyl-carrier protein:malonyl-CoA, EC 1.3.1.10
   NADPH + H+ + (2E)-Hexadecenoyl-[acp] -> NADP + hexadecanoyl-acp  (cytosol)
   Genes: peg.864

33. (3R)-3-Hydroxybutanoyl-[acyl-carrier-protein] hydro-lyase, EC 4.2.1.58
   (R)-3-Hydroxybutanoyl-[acyl-carrier protein] <-> H2O + But-2-enoyl-[acyl-carrier protein]  (cytosol)
   Genes: peg.3644

34. Butyryl-[acyl-carrier protein]:malonyl-CoA, EC 1.3.1.9
   NADH + H+ + But-2-enoyl-[acyl-carrier protein] -> NAD + Butyryl-ACP  (cytosol)
   Genes: peg.1173

35. Butyryl-[acyl-carrier protein]:malonyl-CoA, EC 1.3.1.10
   NADPH + H+ + But-2-enoyl-[acyl-carrier protein] -> NADP + Butyryl-ACP  (cytosol)
   Genes: peg.864

36. (3R)-3-Hydroxybutanoyl-[acyl-carrier-protein] hydro-lyase, EC 2.3.1.85
   D-3-Hydroxydodecanoyl-[acp] <-> H2O + (2E)-Dodecenoyl-[acp]  (cytosol)
   Genes: peg.3644

37. Dodecanoyl-[acyl-carrier protein]:malonyl-CoA, EC 1.3.1.9
   NADH + H+ + (2E)-Dodecenoyl-[acp] -> NAD + Dodecanoyl-ACP  (cytosol)
   Genes: peg.1173

38. Dodecanoyl-[acyl-carrier protein]: malonyl-CoA, EC 1.3.1.10
   NADPH + H+ + (2E)-Dodecenoyl-[acp] -> NADP + Dodecanoyl-ACP  (cytosol)
   Genes: peg.864

39. Acetyl-CoA:carbon-dioxide ligase (ADP-forming), EC 6.4.1.2
   Acetyl-CoA + Carboxybiotin-carboxyl-carrier protein <-> Malonyl-CoA + Holo-[carboxylase]  (cytosol)
   Genes: peg.2923 and peg.2924

40. biotin-carboxyl-carrier-protein:carbon-dioxide ligase (ADP-forming), EC 6.3.4.14
   ATP + H2CO3 + Holo-[carboxylase] <-> ADP + Phosphate + H+ + Carboxybiotin-carboxyl-carrier protein  (cytosol)
   Genes: peg.2248 and peg.2438 and peg.2439

Subsystem: Fatty Acid Biosynthesis FASII